Organism: Homo sapiens
Category: Metabolic

Description
A triglyceride (TG, triacylglycerol, TAG, or triacylglyceride) is an ester derived from glycerol and three fatty acids. Triglycerides are the main constituents of body fat in humans and other animals, as well as vegetable fat. They are also present in the blood to enable the bidirectional transference of adipose fat and blood glucose from the liver, and are a major component of human skin oils. (Wikipedia) De novo biosynthesis of triglycerides is also known as the phosphatidic acid pathway, and it is mainly associated with the liver and adipose tissue. All membrane-localized enzymes are coloured dark green in the image. First, dihydroxyacetone phosphate (or glycerone phosphate) from glycolysis is used by the cytosolic enzyme glycerol-3-phosphate dehydrogenase [NAD(+)] to synthesize sn-glycerol 3-phosphate. Second, the mitochondrial outer membrane enzyme glycerol-3-phosphate acyltransferase esterifies an acyl-group to the sn-1 position of sn-glycerol 3-phosphate to form 1-acyl-sn-glycerol 3-phosphate (lysophosphatidic acid or LPA). The next three steps are localized to the endoplasmic reticulum membrane. The enzyme 1-acyl-sn-glycerol-3-phosphate acyltransferase converts LPA into phosphatidic acid (1,2-diacyl-sn-glycerol 3-phosphate) by esterifying an acyl-group to the sn-2 position of the glycerol backbone. Next, magnesium-dependent phosphatidate phosphatase catalyzes the conversion of phosphatidic acid into diacylglycerol. Last, the enzyme diacylglycerol O-acyltransferase synthesizes triacylglycerol from diacylglycerol and a fatty acyl-CoA.

Reactions and transport
1. NADH + Dihydroxyacetone phosphate + Hydrogen Ion => NAD + Glycerol 3-phosphate; catalysed by Glycerol-3-phosphate dehydrogenase [NAD(+)], cytoplasmic (GPD1)
2. Isodocosanoyl-CoA + Glycerol 3-phosphate => Coenzyme A + LPA(i-22:0/0:0); catalysed by Glycerol-3-phosphate acyltransferase 1, mitochondrial (GPAM)
3. LPA(i-22:0/0:0) + Pentadecanoyl-CoA => Coenzyme A + PA(i-22:0/15:0); catalysed by 1-acyl-sn-glycerol-3-phosphate acyltransferase alpha (AGPAT1)
4. Water + PA(i-22:0/15:0) => DG(i-22:0/15:0/0:0) + Phosphate; catalysed by Phosphatidate phosphatase LPIN1 (LPIN1)
5. DG(i-22:0/15:0/0:0) + Isododecanoyl-CoA => Coenzyme A + TG(i-22:0/15:0/i-12:0); catalysed by Diacylglycerol O-acyltransferase 1 (DGAT1)

Linked pathways
Glycolysis via Dihydroxyacetone phosphate

Proteins
Glycerol-3-phosphate acyltransferase 1, mitochondrial (GPAM, Q9HCL2); Glycerol-3-phosphate dehydrogenase [NAD(+)], cytoplasmic (GPD1, P21695); 1-acyl-sn-glycerol-3-phosphate acyltransferase alpha (AGPAT1, Q99943); Diacylglycerol O-acyltransferase 1 (DGAT1, O75907); Phosphatidate phosphatase LPIN1 (LPIN1, Q14693)

Metabolites
Coenzyme A; DG(i-22:0/15:0/0:0); Dihydroxyacetone phosphate; Glycerol 3-phosphate; Hydrogen Ion; Isodocosanoyl-CoA; Isododecanoyl-CoA; LPA(i-22:0/0:0); NAD; NADH; PA(i-22:0/15:0); Pentadecanoyl-CoA; Phosphate; TG(i-22:0/15:0/i-12:0); Water

References
PMID 18238778, PMID 21873652, PMID 16214399, PMID 8944226, PMID 24549054, PMID 7772607, PMID 14702039, PMID 17974005

Pathway: De Novo Triacylglycerol Biosynthesis TG(i-22:0/15:0/i-12:0) (SMP0041713, PW042617)